One subsystem of Lactobacillus plantarum strain Nizo2877 (Tjmoutinho/Lactobacillus), a genome-scale metabolic model of Lactiplantibacillus plantarum: 3 reactions and 2 genes.
The model file names no subsystems; reactions are grouped by the subsystem or pathway that their identifiers have in BiGG, VMH, KEGG or MetaCyc, so a group may be only a fragment of its pathway.

1. rxn03366, EC 1.2.1.-
   H2O + NADP + 5-(2'-Formylethyl)-4,6-dihydroxypicolinate <=> NADPH + 2 H+ + 5-(2'-Carboxyethyl)-4,6-dihydroxypicolinate  (cytosol)
   Genes: 1590_._155_._peg_._2109

2. rxn03365, EC 1.2.1.-
   H2O + NAD + 5-(2'-Formylethyl)-4,6-dihydroxypicolinate <=> NADH + 2 H+ + 5-(2'-Carboxyethyl)-4,6-dihydroxypicolinate  (cytosol)
   Genes: 1590_._155_._peg_._2109

3. Indole-3-acetamide amidohydrolase, EC 3.5.1.4
   H2O + Indole-3-acetamide => NH3 + Indoleacetate  (cytosol)
   Genes: 1590_._155_._peg_._681

Genes: 1590_._155_._peg_._2109, 1590_._155_._peg_._681

Subsystem: Tryptophan metabolism